One subsystem of AGORA2 Streptococcus pyogenes MGAS8232, a genome-scale metabolic model of Streptococcus pyogenes MGAS8232, version 2.01: 23 reactions and 15 genes.

reaction | equation | compartment | EC | gene rule | PMID
Carbamoyl-Phosphate Synthase (Glutamine-Hydrolysing) | 2 ATP + L-glutamine + Water + Bicarbonate → 2 ADP + Carbamoyl phosphate + L-glutamate + 2 proton + hydrogenphosphate | cytosol | 6.3.5.5 | SPYM18_RS03845 and SPYM18_RS03850 | -
aspartate carbamoyltransferase | L-aspartate + Carbamoyl phosphate → N-Carbamoyl-L-aspartate + proton + hydrogenphosphate | cytosol | 2.1.3.2 | SPYM18_RS03840 | -
Dihydroorotase | (S)-dihydroorotate + Water ⇌ N-Carbamoyl-L-aspartate + proton | cytosol | 3.5.2.3 | SPYM18_RS04160 | -
CTP Synthase (Glutamine) | ATP + L-glutamine + Water + UTP → ADP + CTP + L-glutamate + 2 proton + hydrogenphosphate | cytosol | 6.3.4.2 | SPYM18_RS08435 | -
dihydoorotic acid dehydrogenase (quinone8) | (S)-dihydroorotate + Ubiquinone-8 → Orotate + Ubiquinol-8 | cytosol | 1.3.5.2 | SPYM18_RS06205 and unknown gene | -
Orotidine-5-phosphate pyrophosphate phosphoribosyltransferase | Orotate + 5-Phospho-alpha-D-ribose 1-diphosphate → Orotidine 5-phosphate + Diphosphate | cytosol | 2.4.2.10 | SPYM18_RS04135 | -
Orotidine-5-Phosphate Decarboxylase | proton + Orotidine 5-phosphate → Carbon dioxide + UMP | cytosol | 4.1.1.23 | SPYM18_RS04130 | -
dihydroorotic acid (menaquinone-8) | (S)-dihydroorotate + Menaquinone 8 → Menaquinol 8 + Orotate | cytosol | 1.3.5.2 | SPYM18_RS06205 and unknown gene | -
Uridine Kinase (ATP:Uridine) | ATP + Uridine → ADP + proton + UMP | cytosol | 2.7.1.213, 2.7.1.48 | SPYM18_RS05970 | -
cytidine kinase (dCTP:Cytidine) | Cytidine + dCTP → CMP + dCDP + proton | cytosol | 2.7.1.48 | SPYM18_RS05970 | -
cytidine kinase (dUTP:Cytidine) | Cytidine + dUTP → CMP + dUDP + proton | cytosol | 2.7.1.48 | SPYM18_RS05970 | -
cytidine kinase (dATP:Cytidine) | Cytidine + dATP → CMP + dADP + proton | cytosol | 2.7.1.48 | SPYM18_RS05970 | -
cytidine kinase (dGTP:Cytidine) | Cytidine + dGTP → CMP + dGDP + proton | cytosol | 2.7.1.48 | SPYM18_RS05970 | -
cytidine kinase (dTTP:Cytidine) | Cytidine + dTTP → CMP + dTDP + proton | cytosol | 2.7.1.48 | SPYM18_RS05970 | -
uridine kinase (GTP:Uridine) | GTP + Uridine → GDP + proton + UMP | cytosol | 2.7.1.48 | SPYM18_RS05970 | -
uridine kinase (ITP:Uridine) | ITP(3-) + Uridine → proton + IDP(3-) + UMP | cytosol | 2.7.1.48 | SPYM18_RS05970 | -
uridine kinase (UTP:Uridine) | Uridine + UTP → proton + UDP + UMP | cytosol | 2.7.1.48 | SPYM18_RS05970 | -
uridine kinase (dCTP:Uridine) | dCTP + Uridine → dCDP + proton + UMP | cytosol | 2.7.1.48 | SPYM18_RS05970 | -
uridine kinase (dUTP:Uridine) | dUTP + Uridine → dUDP + proton + UMP | cytosol | 2.7.1.48 | SPYM18_RS05970 | -
uridine kinase (dATP:Uridine) | dATP + Uridine → dADP + proton + UMP | cytosol | 2.7.1.48 | SPYM18_RS05970 | -
uridine kinase (dGTP:Uridine) | dGTP + Uridine → dGDP + proton + UMP | cytosol | 2.7.1.48 | SPYM18_RS05970 | -
uridine kinase (dTTP:Uridine) | dTTP + Uridine → dTDP + proton + UMP | cytosol | 2.7.1.48 | SPYM18_RS05970 | -
yUMP synthetase | alpha-D-Ribose 5-phosphate + uracil ⇌ Water + Pseudouridine 5-phosphate | cytosol | 4.2.1.70 | (SPYM18_RS08470 and SPYM18_RS05200) or (SPYM18_RS03825 and unknown genes and SPYM18_RS01910 and (SPYM18_RS06085 or SPYM18_RS05855)) | -

Genes: SPYM18_RS03840, SPYM18_RS03845, SPYM18_RS03850, SPYM18_RS08435, SPYM18_RS06205, SPYM18_RS04160, SPYM18_RS04130, SPYM18_RS04135, SPYM18_RS05970, SPYM18_RS08470, SPYM18_RS05200, SPYM18_RS03825, SPYM18_RS01910, SPYM18_RS06085, SPYM18_RS05855

Subsystem: Pyrimidine synthesis